One subsystem of AGORA2 Escherichia coli E101, a genome-scale metabolic model of Escherichia coli E101, version 2.01: 44 reactions and 63 genes.

1. 1-Pyrroline-4-hydroxy-2-carboxylate aminohydrolase (decyclizing), EC 3.5.4.22
   1-Pyrroline-4-hydroxy-2-carboxylate + H2O + H+ ⇌ 2,5-Dioxopentanoate + Ammonium  (cytosol)
   Genes: ESOG_RS09970
   MetaNetX MNXR93752

2. 5-deoxyadenosine nuclosidase
   5-Deoxyadenosine + H2O → 5-deoxyribose + Adenine  (cytosol)

3. Trans-aconitate methyltransferase, EC 2.1.1.144
   trans-Aconitate + S-Adenosyl-L-methionine → E-3-carboxy-2-pentenedioate 6-methyl ester + S-Adenosyl-L-homocysteine  (cytosol)
   Genes: ESOG_RS20715 or WP_001286584.1
   MetaNetX MNXR441

4. S-Adenosyl-L-methionine:[myelin-basic-protein]-arginine N-omega methyltransferase
   S-Adenosyl-L-methionine + [Myeline basic protein] L-arginine ⇌ S-Adenosyl-L-homocysteine + H+ + [Myeline basic protein] N(omega)-methyl-L-arginine  (cytosol)
   Genes: WP_000096048.1

5. acetylornithine transaminase, EC 2.6.1.11
   N(2)-acetyl-L-ornithine + 2-Oxoglutarate ⇌ 2-acetamido-5-oxopentanoate + L-glutamate  (cytosol)
   Genes: 550685.3.3278_7.peg
   MetaNetX MNXR30610

6. glutamate 5-kinase, EC 2.7.2.11
   ATP + L-glutamate → ADP + L-Glutamate 5-phosphate  (cytosol)
   Genes: 550685.3.2783.peg
   MetaNetX MNXR32778

7. Glutamate-5-semialdehyde dehydrogenase, reversible, EC 1.2.1.41
   L-Glutamate 5-phosphate + H+ + NADPH ⇌ L-Glutamate 5-semialdehyde + NADP+ + phosphate  (cytosol)
   Genes: ESOG_RS10650
   MetaNetX MNXR2454

8. ornithine transacetylase, EC 2.3.1.35
   N(2)-acetyl-L-ornithine + L-glutamate ⇌ N-acetyl-L-glutamate(2-) + Ornithine  (cytosol)
   Genes: 550685.3.3277_17.peg
   MetaNetX MNXR32051

9. acetylglutamate kinase, EC 2.7.2.8
   N-acetyl-L-glutamate(2-) + ATP → N-acetyl-L-gamma-glutamyl phosphate(3-) + ADP  (cytosol)
   Genes: (ESOG_RS08345 or WP_001309895.1) or (WP_001309895.1 or ESOG_RS08345)
   MetaNetX MNXR382

10. L-Arginine:glycine amidinotransferase
   4-Aminobutanoate + L-arginine ⇌ 4-Guanidinobutanoate + Ornithine  (cytosol)
   Genes: ESOG_RS03940 or ESOG_RS23890 or ESOG_RS08405 or ESOG_RS07520

11. 4-Guanidinobutanoate amidinohydrolase
   4-Guanidinobutanoate + H2O ⇌ 4-Aminobutanoate + Urea  (cytosol)
   Genes: WP_001299008.1 or ESOG_RS09625

12. Adenosylmethionine Decarboxylase, EC 4.1.1.50
   S-Adenosyl-L-methionine + H+ → S-Adenosylmethioninamine + CO2  (cytosol)
   Genes: ESOG_RS13675
   Rhea 15984; KEGG R00178; MetaNetX MNXR95455

13. allophanate hydrolase, EC 3.5.1.54
   Allophanate + H2O + 3 H+ → 2 CO2 + 2 Ammonium  (cytosol)
   Genes: ESOG_RS11995 and ESOG_RS11990
   MetaNetX MNXR81667

14. amidase, EC 3.5.1.4
   4-Guanidinobutanamide + H2O → 4-Guanidinobutanoate + Ammonium  (cytosol)
   Genes: ESOG_RS10540
   MetaNetX MNXR81677

15. amidase, EC 3.5.1.4
   H2O + 2-Phenylacetamide → Ammonium + phenylacetate  (cytosol)
   Genes: ESOG_RS10540
   MetaNetX MNXR81678

16. amidase, EC 3.5.1.4
   Acetamide + H2O → Acetate + Ammonium  (cytosol)
   Genes: ESOG_RS10540
   MetaNetX MNXR81680

17. amidase, EC 3.5.1.4
   Acrylamide + H2O → acrylate + Ammonium  (cytosol)
   Genes: ESOG_RS10540
   MetaNetX MNXR81681

18. arginine decarboxylase, EC 4.1.1.19
   L-arginine + H+ → agmatinium(2+) + CO2  (cytosol)
   Genes: ESOG_RS22510 or ESOG_RS03560 or (WP_001295380.1 or WP_000978649.1)
   MetaNetX MNXR778

19. agmatinase, EC 3.5.3.11
   agmatinium(2+) + H2O → Putrescine + Urea  (cytosol)
   Genes: WP_000105566.1 or ESOG_RS03570
   MetaNetX MNXR558

20. Spermidine:putrescine 4-aminobutyltransferase
   Putrescine + Spermidine ⇌ trimethylenediaminium + Homospermidine  (cytosol)
   Genes: ESOG_RS08440 or WP_001362443.1

21. Putrescine:putrescine 4-aminobutyltransferase (ammonia-forming)
   2 Putrescine ⇌ Homospermidine + Ammonium  (cytosol)
   Genes: WP_001362443.1 or ESOG_RS08440

22. Putrescine Transaminase, EC 2.6.1.29
   2-Oxoglutarate + Putrescine → 4-Aminobutanal + L-glutamate  (cytosol)
   Genes: ESOG_RS17775 or WP_001297164.1
   MetaNetX MNXR32288

23. Arginine racemase
   L-arginine ⇌ D-arginine  (cytosol)
   Genes: ESOG_RS04640 or ESOG_RS13255

24. Arginine succinyltransferase, EC 2.3.1.109
   L-arginine + Succinyl-CoA → CoA + H+ + N2-Succinyl-L-arginine  (cytosol)
   Genes: WP_000989412.1 or ESOG_RS21705
   MetaNetX MNXR879

25. Succinylarginine dihydrolase, EC 2.6.1.69
   2 H2O + 2 H+ + N2-Succinyl-L-arginine → CO2 + 2 Ammonium + N2-Succinyl-L-ornithine  (cytosol)
   Genes: ESOG_RS21695 or WP_000994964.1
   MetaNetX MNXR84149

26. Succinylornithine transaminase, EC 2.6.1.81
   2-Oxoglutarate + N2-Succinyl-L-ornithine → L-glutamate + N2-Succinyl-L-glutamate 5-semialdehyde  (cytosol)
   Genes: ESOG_RS21710
   MetaNetX MNXR32423

27. Succinylglutamic semialdehyde dehydrogenase, EC 1.2.1.71
   H2O + NAD+ + N2-Succinyl-L-glutamate 5-semialdehyde → 2 H+ + NADH + N2-Succinyl-L-glutamate  (cytosol)
   Genes: ESOG_RS21700
   MetaNetX MNXR4831

28. Succinylglutamate desuccinylase, EC 3.5.1.96
   H2O + N2-Succinyl-L-glutamate → L-glutamate + Succinate  (cytosol)
   Genes: (ESOG_RS21690 or WP_000368506.1) or (ESOG_RS21690 or WP_000368506.1)
   MetaNetX MNXR32394

29. Carbamate kinase
   ATP + CO2 + Ammonium → ADP + Carbamoyl phosphate + 2 H+  (cytosol)
   Genes: ESOG_RS10915 or ESOG_RS09295 or WP_000661634.1 or WP_000855383.1

30. N-acetylornithine carbamoyltransferase, EC 2.1.3.9
   N(2)-acetyl-L-ornithine + Carbamoyl phosphate → N-Acetyl-L-citrulline + phosphate  (cytosol)
   Genes: ESOG_RS15140 or WP_000087261.1 or WP_000098634.1 or ESOG_RS03935
   MetaNetX MNXR8742

31. Creatinine iminohydrolase
   creatinine + H2O + H+ ⇌ N-Methylhydantoin + Ammonium  (cytosol)
   Genes: WP_001176295.1 or ESOG_RS11330

32. L-Erythro-4-Hydroxyglutamate:2-Oxoglutarate Aminotransferase, EC 2.6.1.1
   2-Oxoglutarate + erythro-4-hydroxy-L-glutamate(1-) → 4-hydroxy-2-oxoglutarate(2-) + L-glutamate  (cytosol)
   Genes: ESOG_RS19965 or WP_000462687.1
   MetaNetX MNXR33771

33. 2-dehydro-3-deoxy-phosphogluconate aldolase, EC 4.1.2.14
   4-hydroxy-2-oxoglutarate(2-) ⇌ glyoxylate + Pyruvate  (cytosol)
   Genes: (ESOG_RS06860 and ESOG_RS06860) or ESOG_RS06860
   MetaNetX MNXR1487

34. gamma-glutamyl-gamma aminobutyric acid dehydrogenase, EC 1.2.1.-
   gamma-glutamyl-gamma-butyraldehyde + H2O + NADP+ ⇌ gamma-glutamyl-gamma aminobutyric acid + 2 H+ + NADPH  (cytosol)
   Genes: ESOG_RS11470 or (ESOG_RS16535 or WP_000799956.1)
   MetaNetX MNXR2598

35. Gamma-glutamyl-gamma aminobutyric acid dehydrogenase, NAD, EC 1.2.1.-
   gamma-glutamyl-gamma-butyraldehyde + H2O + NAD+ ⇌ gamma-glutamyl-gamma aminobutyric acid + 2 H+ + NADH  (cytosol)
   Genes: ESOG_RS11470 or (ESOG_RS16535 or WP_000799956.1)
   MetaNetX MNXR85589

36. methylthioadenosine nucleosidase, EC 3.2.2.16
   5-Methylthioadenosine + H2O → 5-Methylthio-D-ribose + Adenine  (cytosol)
   Genes: ESOG_RS13475 and ESOG_RS13475
   MetaNetX MNXR3638

37. L-ProlineNADP+ 5-oxidoreductase, EC 1.5.1.2
   NADP+ + L-proline ⇌ 1-Pyrroline-5-carboxylate + 2 H+ + NADPH  (cytosol)
   Genes: WP_001295331.1 or ESOG_RS09830
   MetaNetX MNXR7299

38. L-ProlineNAD+ 5-Oxidoreductase, EC 1.5.1.2, 1.5.99.8
   NAD+ + L-proline → 1-Pyrroline-5-carboxylate + 2 H+ + NADH  (cytosol)
   Genes: ESOG_RS09830 or WP_001295331.1
   Rhea 14108; KEGG R01248; MetaNetX MNXR102303

39. Proline Dehydrogenase, EC 1.5.-.-, 1.5.99.8
   FAD + L-proline → 1-Pyrroline-5-carboxylate + FADH2 + H+  (cytosol)
   Genes: ESOG_RS19545
   KEGG R10507; MetaNetX MNXR103187

40. Proline dehydrogenase (trans-4-Hydroxy-L-proline), EC 1.5.99.8
   trans-4-hydroxy-L-proline + FAD ⇌ L-1-Pyrroline-3-hydroxy-5-carboxylate + FADH2 + H+  (cytosol)
   Genes: ESOG_RS19545
   MetaNetX MNXR85051

41. Glutathionylspermidine amidase, EC 3.5.1.78
   Glutathionylspermidine + H2O → Reduced glutathione + Spermidine  (cytosol)
   Genes: ESOG_RS17385
   MetaNetX MNXR2822

42. Glutathionylspermidine synthetase, EC 6.3.1.8
   ATP + Reduced glutathione + Spermidine → ADP + Glutathionylspermidine + H+ + phosphate  (cytosol)
   Genes: ESOG_RS17385
   MetaNetX MNXR2823

43. Spermidine acetyltransferase, EC 2.3.1.57
   Acetyl-CoA + Spermidine → N(1)-acetylspermidinium(2+) + CoA + H+  (cytosol)
   Genes: ESOG_RS20865 or WP_001138584.1
   MetaNetX MNXR104491

44. Spermidine acetyltransferase (N8), EC 2.3.1.57, 2.6.1.29
   Acetyl-CoA + Spermidine → CoA + H+ + N(8)-acetylspermidinium(2+)  (cytosol)
   Genes: WP_001138584.1 or ESOG_RS20865
   MetaNetX MNXR104492

Genes: ESOG_RS09970, WP_001299008.1, ESOG_RS09625, ESOG_RS08345, WP_001309895.1, ESOG_RS15140, WP_000087261.1, WP_000098634.1, ESOG_RS03935, ESOG_RS20715, WP_001286584.1, 550685.3.3278_7.peg, ESOG_RS13675, WP_000105566.1, ESOG_RS03570, ESOG_RS11995, ESOG_RS11990, ESOG_RS10540, ESOG_RS03940, ESOG_RS23890, ESOG_RS08405, ESOG_RS07520, ESOG_RS22510, ESOG_RS03560, WP_001295380.1, WP_000978649.1, ESOG_RS04640, ESOG_RS13255, WP_000989412.1, ESOG_RS21705, ESOG_RS10915, ESOG_RS09295, WP_000661634.1, WP_000855383.1, WP_001176295.1, ESOG_RS11330, ESOG_RS06860, ESOG_RS19965, WP_000462687.1, ESOG_RS10650, ESOG_RS11470, ESOG_RS16535, WP_000799956.1, 550685.3.2783.peg, ESOG_RS17385, WP_000096048.1, ESOG_RS13475, 550685.3.3277_17.peg, WP_001295331.1, ESOG_RS09830, ESOG_RS19545, ESOG_RS08440, WP_001362443.1, ESOG_RS17775, WP_001297164.1, ESOG_RS21695, WP_000994964.1, ESOG_RS21690, WP_000368506.1, ESOG_RS21700, ESOG_RS21710, ESOG_RS20865, WP_001138584.1

Subsystem: Arginine and proline metabolism